# Fructose and mannose metabolism - Rickettsia conorii subsp. heilongjiangensis
KEGG pathway rhe00051
Organism: Rickettsia conorii subsp. heilongjiangensis (Prokaryotes > Bacteria > Alphaproteobacteria > Rickettsia)
The steps and any description are KEGG's general ones. This genome's genes are matched to them by orthology.
Only part of this genome's gene assignments is listed here.
Class: Metabolism > Carbohydrate metabolism

[GDP-Man biosynthesis, Man => GDP-Man (module M01015, partly present)]
1. D-Mannose => D-Mannose 6-phosphate. Reaction R01326.
2. D-Mannose 6-phosphate <=> D-Mannose 1-phosphate (R01818, EC 5.4.2.8). Catalysed by phosphomannomutase: Rh054_03700.
3. D-Mannose 1-phosphate => GDP-mannose. GTP + D-Mannose 1-phosphate <=> Diphosphate + GDP-mannose (R00885, EC 2.7.7.13). Catalysed by mannose-1-phosphate guanylyltransferase: Rh054_05740.

[Further reactions]
  D-Allose 6-phosphate <=> D-Allulose 6-phosphate (R09030, EC 5.3.1.6). Catalysed by ribose 5-phosphate isomerase B: Rh054_02305.
